Metabolic pathways - Kaistia sp. 32K (part 6 of 7)
KEGG pathway kai01100
Organism: Kaistia sp. 32K (Prokaryotes > Bacteria > Alphaproteobacteria > Kaistia)
Genes are placed on KEGG's reference pathway by orthology. The organism may not use every step.

## Further reactions
- L-Methionine <=> Methanethiol. L-Methionine + H2O <=> Methanethiol + Ammonia + 2-Oxobutanoate (R00654, EC 4.4.1.11). Catalysed by methionine-gamma-lyase: K32_01250.
- Cob(I)yrinate a,c diamide <=> Adenosyl cobyrinate a,c diamide. Cob(I)yrinate a,c diamide + ATP <=> Adenosyl cobyrinate a,c diamide + Triphosphate (R05220, EC 2.5.1.17). Catalysed by cob(I)alamin adenosyltransferase: K32_39420; cob(I)alamin adenosyltransferase: cobO.
- 1-(5'-Phosphoribosyl)-5-amino-4-imidazolecarboxamide <=> 5-Amino-4-imidazolecarboxyamide. 1-(5'-Phosphoribosyl)-5-amino-4-imidazolecarboxamide + Diphosphate <=> 5-Amino-4-imidazolecarboxyamide + 5-Phospho-alpha-D-ribose 1-diphosphate (R04378, EC 2.4.2.7). Catalysed by adenine phosphoribosyltransferase: apt.
- Hypoxanthine <=> Adenine. Adenine + H2O <=> Hypoxanthine + Ammonia (R01244, EC 3.5.4.2). Catalysed by adenine deaminase: ade1 (K32_05460), ade2 (K32_13130).
- Hypoxanthine <=> Deoxyinosine. Deoxyinosine + Orthophosphate <=> Hypoxanthine + 2-Deoxy-D-ribose 1-phosphate (R02748, EC 2.4.2.1). Catalysed by purine-nucleoside phosphorylase: deoD.
- IMP <=> Hypoxanthine. IMP + Diphosphate <=> Hypoxanthine + 5-Phospho-alpha-D-ribose 1-diphosphate (R01132, EC 2.4.2.8). Catalysed by hypoxanthine phosphoribosyltransferase: K32_39550.
- Dimethylallyl diphosphate <=> tRNA containing 6-isopentenyladenosine. Dimethylallyl diphosphate + tRNA adenine <=> Diphosphate + tRNA containing 6-isopentenyladenosine (R01122, EC 2.5.1.75). Catalysed by tRNA dimethylallyltransferase: miaA (K32_30050).
- 3-Methyl-2-oxobutanoic acid <=> [Dihydrolipoyllysine-residue (2-methylpropanoyl)transferase] S-(2-methylpropanoyl)dihydrolipoyllysine. 3-Methyl-2-oxobutanoic acid + Enzyme N6-(lipoyl)lysine <=> [Dihydrolipoyllysine-residue (2-methylpropanoyl)transferase] S-(2-methylpropanoyl)dihydrolipoyllysine + CO2 (R01701, EC 1.2.4.4). Catalysed by 2-oxoisovalerate dehydrogenase E1 component: bkdA.
- 2-Oxobutanoate <=> 2-(alpha-Hydroxypropyl)thiamine diphosphate. 2-Oxobutanoate + Thiamin diphosphate <=> 2-(alpha-Hydroxypropyl)thiamine diphosphate + CO2 (R10996, EC 1.2.4.4). Catalysed by 2-oxoisovalerate dehydrogenase E1 component: bkdA.
- 2-(alpha-Hydroxypropyl)thiamine diphosphate <=> Enzyme N6-(S-propyldihydrolipoyl)lysine. 2-(alpha-Hydroxypropyl)thiamine diphosphate + Enzyme N6-(lipoyl)lysine <=> Enzyme N6-(S-propyldihydrolipoyl)lysine + Thiamin diphosphate (R10997, EC 1.2.4.4). Catalysed by 2-oxoisovalerate dehydrogenase E1 component: bkdA.
- (S)-3-Methyl-2-oxopentanoic acid <=> [Dihydrolipoyllysine-residue (2-methylpropanoyl)transferase] S-(2-methylbutanoyl)dihydrolipoyllysine. (S)-3-Methyl-2-oxopentanoic acid + Enzyme N6-(lipoyl)lysine <=> [Dihydrolipoyllysine-residue (2-methylpropanoyl)transferase] S-(2-methylbutanoyl)dihydrolipoyllysine + CO2 (R04225, EC 1.2.4.4). Catalysed by 2-oxoisovalerate dehydrogenase E1 component: bkdA.
- alpha-D-Glucose <=> D-Fructose (R00878, EC 5.3.1.5). Catalysed by xylose isomerase: K32_40920.
- D-Fructose <=> D-Fructose 6-phosphate. ATP + D-Fructose <=> ADP + D-Fructose 6-phosphate (R00760, EC 2.7.1.4). Catalysed by fructokinase: K32_22290.
- D-Fructose 1-phosphate <=> Glycerone phosphate. D-Fructose 1-phosphate <=> Glycerone phosphate + D-Glyceraldehyde (R02568, EC 4.1.2.13). Catalysed by fructose-bisphosphate aldolase, class I: K32_35710.
- D-Mannose <=> D-Mannose 6-phosphate. Protein N(pi)-phospho-L-histidine + D-Mannose <=> Protein histidine + D-Mannose 6-phosphate (R02630, EC 2.7.1.191). Catalysed by mannose PTS system EIIA component: K32_45080.
- alpha-D-Glucose <=> beta-D-Glucose (R01602, EC 5.1.3.3). Catalysed by aldose 1-epimerase: K32_05750, K32_06680, galM_1, galM_2.
- beta-D-Glucose <=> beta-D-Glucose 6-phosphate. ATP + beta-D-Glucose <=> ADP + beta-D-Glucose 6-phosphate (R01600, EC 2.7.1.2). Catalysed by glucokinase: glk; glucokinase: K32_09560, K32_20340.
- CTP <=> CMP. CTP + H2O <=> CMP + Diphosphate (R00515, EC 3.6.1.9, 3.6.1.-). Catalysed by nucleoside triphosphate diphosphatase: K32_20880; nucleoside triphosphate pyrophosphatase: K32_03830, K32_44110.
- CMP <=> Cytidine. CMP + H2O <=> Cytidine + Orthophosphate (R00511, EC 3.1.3.5). Catalysed by 5'/3'-nucleotidase: surE; 5'-nucleotidase / UDP-sugar diphosphatase: K32_36750.
- Cytidine <=> Uridine. Cytidine + H2O <=> Uridine + Ammonia (R01878, EC 3.5.4.5). Catalysed by cytidine deaminase: cdd (K32_05350), K32_46340.
- Uracil <=> Cytosine. Cytosine + H2O <=> Uracil + Ammonia (R00974, EC 3.5.4.1). Catalysed by cytosine/creatinine deaminase: K32_03230, K32_09430, K32_36450.
- Uracil <=> Pseudouridine 5'-phosphate. Uracil + D-Ribose 5-phosphate <=> Pseudouridine 5'-phosphate + H2O (R01055, EC 4.2.1.70). Catalysed by pseudouridylate synthase: psuG (K32_29580).
- CDP <=> CMP. ATP + CMP <=> ADP + CDP (R00512, EC 2.7.4.25). Catalysed by CMP/dCMP kinase: cmk (K32_45270).
- dCTP <=> dUTP. dCTP + H2O <=> dUTP + Ammonia (R02325, EC 3.5.4.13). Catalysed by dCTP deaminase: K32_02690.
- dUDP <=> dUMP. ATP + dUMP <=> ADP + dUDP (R02098, EC 2.7.4.9). Catalysed by dTMP kinase: tmk.
- L-Lysine <=> (3S)-3,6-Diaminohexanoate (R00461, EC 5.4.3.2). Catalysed by lysine 2,3-aminomutase: K32_22330.
- D-Lysine <=> 6-Amino-2-oxohexanoate. D-Lysine + 2-Oxo acid <=> 6-Amino-2-oxohexanoate + D-Amino acid (R02851, EC 2.6.1.21). Catalysed by D-alanine transaminase: K32_20850.
- L-Serine <=> D-Serine (R00589, EC 5.1.1.10). Catalysed by amino-acid racemase: K32_30960.
- L-Serine <=> L-Cysteine. L-Serine + Hydrogen sulfide <=> L-Cysteine + H2O (R00891, EC 4.2.1.22). Catalysed by cystathionine beta-synthase: K32_08580, K32_37660.
- L-Serine <=> 5,10-Methylenetetrahydromethanopterin. L-Serine + 5,6,7,8-Tetrahydromethanopterin <=> 5,10-Methylenetetrahydromethanopterin + Glycine + H2O (R09099, EC 2.1.2.1). Catalysed by glycine hydroxymethyltransferase: glyA.
- N-Acetyl-D-glucosamine <=> N-Acetyl-alpha-D-glucosamine 1-phosphate. N-Acetyl-D-glucosamine + ATP <=> N-Acetyl-alpha-D-glucosamine 1-phosphate + ADP (R08968, EC 2.7.1.162, 2.7.1.-). Catalysed by N-acetylmuramate 1-kinase: K32_45130.
- Chitobiose <=> N-Acetyl-D-glucosamine. Chitobiose + H2O <=> 2 N-Acetyl-D-glucosamine (R00022, EC 3.2.1.52). Catalysed by beta-N-acetylhexosaminidase: K32_17830.
- Uroporphyrinogen I <=> Coproporphyrinogen I. Uroporphyrinogen I <=> Coproporphyrinogen I + 4 CO2 (R04972, EC 4.1.1.37). Catalysed by uroporphyrinogen decarboxylase: hemE.
- Heme <=> Heme O. Heme + H2O + trans,trans-Farnesyl diphosphate <=> Heme O + Diphosphate (R07411, EC 2.5.1.141). Catalysed by heme o synthase: ctaB (K32_11870).
- Heme O <=> Heme A. Heme O + H2O + 2 Acceptor <=> Heme A + 2 Reduced acceptor (R07412, EC 1.17.99.9). Catalysed by heme a synthase: ctaA (K32_20040).
- Hydroxyproline <=> L-1-Pyrroline-3-hydroxy-5-carboxylate. Hydroxyproline + NAD+ <=> L-1-Pyrroline-3-hydroxy-5-carboxylate + NADH + H+ (R03291, EC 1.5.1.2). Catalysed by pyrroline-5-carboxylate reductase: proC.
- Hydroxyproline <=> L-1-Pyrroline-3-hydroxy-5-carboxylate. Hydroxyproline + NADP+ <=> L-1-Pyrroline-3-hydroxy-5-carboxylate + NADPH + H+ (R03293, EC 1.5.1.2). Catalysed by pyrroline-5-carboxylate reductase: proC.
- alpha-D-Ribose 1-phosphate <=> D-Ribose 5-phosphate (R01057, EC 5.4.2.2, 5.4.2.7). Catalysed by phosphoglucomutase: celB_1; phosphopentomutase: deoB (K32_47600); phosphomannomutase / phosphoglucomutase: K32_47810.
- UMP <=> UTP. UTP + H2O <=> UMP + Diphosphate (R00662, EC 3.6.1.9, 3.6.1.-). Catalysed by nucleoside triphosphate diphosphatase: K32_20880; nucleoside triphosphate pyrophosphatase: K32_03830, K32_44110.
- UMP <=> Uridine. UMP + H2O <=> Uridine + Orthophosphate (R00963, EC 3.1.3.5). Catalysed by 5'/3'-nucleotidase: surE; 5'-nucleotidase / UDP-sugar diphosphatase: K32_36750.
- UMP <=> Uracil. UMP + Diphosphate <=> Uracil + 5-Phospho-alpha-D-ribose 1-diphosphate (R00966, EC 2.4.2.9). Catalysed by uracil phosphoribosyltransferase: upp (K32_47610).
- Riboflavin <=> FMN. FMN + H2O <=> Riboflavin + Orthophosphate (R00548, EC 3.1.3.2). Catalysed by acid phosphatase (class A): phoC_1 (K32_03550), K32_24890, phoC_2 (K32_37980), phoC_3 (K32_42170).
- Thiamin diphosphate <=> Thiamin monophosphate. Thiamin diphosphate + H2O <=> Thiamin monophosphate + Orthophosphate (R00615, EC 3.6.1.-). Catalysed by ribosome biogenesis GTPase / thiamine phosphate phosphatase: rsgA.
- Thiamin diphosphate <=> Thiamin triphosphate. Thiamin diphosphate + ADP <=> Thiamin triphosphate + AMP (R11319, EC 2.7.4.3). Catalysed by adenylate kinase: K32_13080, adk.
- Inositol 1-phosphate <=> myo-Inositol. Inositol 1-phosphate + H2O <=> myo-Inositol + Orthophosphate (R01185, EC 3.1.3.25). Catalysed by myo-inositol-1(or 4)-monophosphatase: K32_00060, suhB, K32_11280, K32_16070, K32_35630, accG_1, accG_2.
- myo-Inositol <=> 2,4,6/3,5-Pentahydroxycyclohexanone. myo-Inositol + NAD+ <=> 2,4,6/3,5-Pentahydroxycyclohexanone + NADH + H+ (R01183, EC 1.1.1.18). Catalysed by myo-inositol 2-dehydrogenase / D-chiro-inositol 1-dehydrogenase: K32_31410.
- 2,4,6/3,5-Pentahydroxycyclohexanone <=> 3D-3,5/4-Trihydroxycyclohexane-1,2-dione. 2,4,6/3,5-Pentahydroxycyclohexanone <=> 3D-3,5/4-Trihydroxycyclohexane-1,2-dione + H2O (R02782, EC 4.2.1.44). Catalysed by inosose dehydratase: K32_06800, iolE (K32_31490).
- 3D-3,5/4-Trihydroxycyclohexane-1,2-dione <=> 5-Deoxy-D-glucuronate. 3D-3,5/4-Trihydroxycyclohexane-1,2-dione + H2O <=> 5-Deoxy-D-glucuronate (R08603, EC 3.7.1.22). Catalysed by 3D-(3,5/4)-trihydroxycyclohexane-1,2-dione acylhydrolase (decyclizing): K32_31480.
- 5-Deoxy-D-glucuronate <=> 2-Deoxy-5-keto-D-gluconic acid (R08503, EC 5.3.1.30). Catalysed by 5-deoxy-glucuronate isomerase: K32_31500.
- Menaquinone <=> Menaquinol. Menaquinone + H+ + NADH <=> Menaquinol + NAD+ (R02964, EC 1.6.5.2). Catalysed by NAD(P)H dehydrogenase (quinone): K32_12680.
- 2-Polyprenyl-6-methoxyphenol <=> 2-Polyprenyl-6-methoxy-1,4-benzoquinone. 2-Polyprenyl-6-methoxyphenol + Oxygen <=> 2-Polyprenyl-6-methoxy-1,4-benzoquinone + H2O (R08773, EC 1.14.13.-). Catalysed by 2-octaprenyl-6-methoxyphenol hydroxylase: K32_21890, K32_43810.
- 2-Polyprenyl-6-methoxy-1,4-benzoquinone <=> 2-Polyprenyl-3-methyl-6-methoxy-1,4-benzoquinone. 2-Polyprenyl-6-methoxy-1,4-benzoquinone + S-Adenosyl-L-methionine <=> 2-Polyprenyl-3-methyl-6-methoxy-1,4-benzoquinone + S-Adenosyl-L-homocysteine (R08774). Catalysed by demethylmenaquinone methyltransferase / 2-methoxy-6-polyprenyl-1,4-benzoquinol methylase: ubiE.
- Links Ubiquinol and Ubiquinone. 2 Ubiquinol + Oxygen + 4 H+ <=> 2 Ubiquinone + 2 H2O + 4 H+ (R11325, EC 7.1.1.7). Catalysed by cytochrome bd ubiquinol oxidase subunit I: cydA (K32_16510); cytochrome bd ubiquinol oxidase subunit II: cydB (K32_16500).
- meso-2,6-Diaminoheptanedioate <=> UDP-N-acetylmuramoyl-L-alanyl-gamma-D-glutamyl-meso-2,6-diaminopimelate. ATP + UDP-N-acetylmuramoyl-L-alanyl-D-glutamate + meso-2,6-Diaminoheptanedioate <=> ADP + Orthophosphate + UDP-N-acetylmuramoyl-L-alanyl-gamma-D-glutamyl-meso-2,6-diaminopimelate (R02788, EC 6.3.2.13). Catalysed by UDP-N-acetylmuramoyl-L-alanyl-D-glutamate--2,6-diaminopimelate ligase: murE (K32_30530).
- UDP-N-acetylmuramoyl-L-alanyl-gamma-D-glutamyl-meso-2,6-diaminopimelate <=> UDP-N-acetylmuramoyl-L-alanyl-D-glutamyl-6-carboxy-L-lysyl-D-alanyl-D-alanine. ATP + UDP-N-acetylmuramoyl-L-alanyl-gamma-D-glutamyl-meso-2,6-diaminopimelate + D-Alanyl-D-alanine <=> ADP + Orthophosphate + UDP-N-acetylmuramoyl-L-alanyl-D-glutamyl-6-carboxy-L-lysyl-D-alanyl-D-alanine (R04617, EC 6.3.2.10). Catalysed by UDP-N-acetylmuramoyl-tripeptide--D-alanyl-D-alanine ligase: murF (K32_30520).
- UDP-N-acetylmuramoyl-L-alanyl-D-glutamyl-6-carboxy-L-lysyl-D-alanyl-D-alanine <=> Undecaprenyl-diphospho-N-acetylmuramoyl-L-alanyl-D-glutamyl-meso-2,6-diaminopimeloyl-D-alanyl-D-alanine. UDP-N-acetylmuramoyl-L-alanyl-D-glutamyl-6-carboxy-L-lysyl-D-alanyl-D-alanine + di-trans,poly-cis-Undecaprenyl phosphate <=> UMP + Undecaprenyl-diphospho-N-acetylmuramoyl-L-alanyl-D-glutamyl-meso-2,6-diaminopimeloyl-D-alanyl-D-alanine (R05630, EC 2.7.8.13). Catalysed by phospho-N-acetylmuramoyl-pentapeptide-transferase: mraY (K32_30510).
- Undecaprenyl-diphospho-N-acetylmuramoyl-L-alanyl-D-glutamyl-meso-2,6-diaminopimeloyl-D-alanyl-D-alanine <=> Undecaprenyl-diphospho-N-acetylmuramoyl-(N-acetylglucosamine)-L-alanyl-D-glutamyl-meso-2,6-diaminopimeloyl-D-alanyl-D-alanine. Undecaprenyl-diphospho-N-acetylmuramoyl-L-alanyl-D-glutamyl-meso-2,6-diaminopimeloyl-D-alanyl-D-alanine + UDP-N-acetyl-alpha-D-glucosamine <=> Undecaprenyl-diphospho-N-acetylmuramoyl-(N-acetylglucosamine)-L-alanyl-D-glutamyl-meso-2,6-diaminopimeloyl-D-alanyl-D-alanine + UDP (R05032, EC 2.4.1.227). Catalysed by UDP-N-acetylglucosamine--N-acetylmuramyl-(pentapeptide) pyrophosphoryl-undecaprenol N-acetylglucosamine transferase: murG (K32_30480).
- UDP-glucose <=> D-Glucose 1-phosphate. UDP-glucose + H2O <=> UMP + D-Glucose 1-phosphate (R00287, EC 3.6.1.9). Catalysed by nucleoside triphosphate diphosphatase: K32_20880.
- Sucrose <=> D-Glucose + D-Fructose. Sucrose + H2O <=> D-Fructose + D-Glucose (R00801, EC 3.2.1.20). Catalysed by alpha-glucosidase: K32_04240.
- UDP-glucose <=> Cellulose. UDP-glucose + Cellulose <=> UDP + Cellulose (R02889, EC 2.4.1.12). Catalysed by cellulose synthase (UDP-forming): K32_27860.
- Cellobiose <=> D-Glucose. Cellobiose + H2O <=> 2 D-Glucose (R00306, EC 3.2.1.21). Catalysed by beta-glucosidase: K32_40200.
- Cellodextrin <=> Cellobiose. Cellodextrin + (n-2) H2O <=> (n-2) D-Glucose + Cellobiose (R02887, EC 3.2.1.21). Catalysed by beta-glucosidase: K32_40200.
- beta-D-Glucoside <=> D-Glucose. beta-D-Glucoside + H2O <=> D-Glucose + ROH (R03527, EC 3.2.1.21). Catalysed by beta-glucosidase: K32_40200.
- D-Glucuronolactone <=> D-Glucarate. D-Glucuronolactone + NAD+ + 2 H2O <=> D-Glucarate + NADH + H+ (R02957, EC 1.2.1.3). Catalysed by aldehyde dehydrogenase (NAD+): K32_25920, K32_46860, K32_49810.
- 2,5-Dioxopentanoate <=> 2-Oxoglutarate. 2,5-Dioxopentanoate + NAD+ + H2O <=> 2-Oxoglutarate + NADH + H+ (R11768, EC 1.2.1.-). Catalysed by alpha-ketoglutaric semialdehyde dehydrogenase: K32_28720.
- L-Xylulose <=> L-Xylulose 1-phosphate. ATP + L-Xylulose <=> ADP + L-Xylulose 1-phosphate (R01902, EC 2.7.1.5). Catalysed by rhamnulokinase: K32_34680.
- L-Arabinonate <=> 2-Dehydro-3-deoxy-L-arabinonate. L-Arabinonate <=> 2-Dehydro-3-deoxy-L-arabinonate + H2O (R02522, EC 4.2.1.25). Catalysed by L-arabonate dehydrase: K32_07130.
- L-Arabinose <=> L-Ribulose (R01761, EC 5.3.1.4). Catalysed by L-arabinose isomerase: K32_06470.
- O-Succinyl-L-homoserine <=> L-Homocysteine. O-Succinyl-L-homoserine + Hydrogen sulfide <=> L-Homocysteine + Succinate (R01288, EC 2.5.1.-). Catalysed by O-succinylhomoserine sulfhydrylase: metZ (K32_02680).
- Indole-3-acetaldehyde <=> Indole-3-acetate. Indole-3-acetaldehyde + NAD+ + H2O <=> Indole-3-acetate + NADH + H+ (R02678, EC 1.2.1.3). Catalysed by aldehyde dehydrogenase (NAD+): K32_25920, K32_46860, K32_49810.
- (Indol-3-yl)acetamide <=> Indole-3-acetate. (Indol-3-yl)acetamide + H2O <=> Indole-3-acetate + Ammonia (R03096, EC 3.5.1.4). Catalysed by amidase: K32_09470, K32_36690.
- 3-Hydroxyanthranilate <=> Cinnavalininate. 2 3-Hydroxyanthranilate + 4 Oxygen <=> Cinnavalininate + 2 Superoxide + 2 Hydrogen peroxide + 2 H+ (R02670, EC 1.11.1.6). Catalysed by catalase: K32_30880.
- Nicotinate D-ribonucleotide <=> Nicotinate. Nicotinate D-ribonucleotide + Diphosphate + ADP + Orthophosphate <=> Nicotinate + 5-Phospho-alpha-D-ribose 1-diphosphate + ATP + H2O + H+ (R01724, EC 6.3.4.21). Catalysed by nicotinate phosphoribosyltransferase: pncB (K32_43420).
- Nicotinate <=> Nicotinamide. Nicotinamide + H2O <=> Nicotinate + Ammonia (R01268, EC 3.5.1.19). Catalysed by nicotinamidase/pyrazinamidase: K32_44740.
- Nicotinate D-ribonucleotide <=> Deamino-NAD+. Deamino-NAD+ + H2O <=> AMP + Nicotinate D-ribonucleotide (R03004, EC 3.6.1.22, 3.6.1.9). Catalysed by NAD+ diphosphatase: K32_48070; nucleoside triphosphate diphosphatase: K32_20880.
- Nicotinate D-ribonucleotide <=> Nicotinate D-ribonucleoside. Nicotinate D-ribonucleotide + H2O <=> Nicotinate D-ribonucleoside + Orthophosphate (R03346, EC 3.1.3.5). Catalysed by 5'/3'-nucleotidase: surE; 5'-nucleotidase / UDP-sugar diphosphatase: K32_36750.
- Nicotinate D-ribonucleoside <=> Nicotinate. Nicotinate D-ribonucleoside + Orthophosphate <=> Nicotinate + alpha-D-Ribose 1-phosphate + H+ (R02295, EC 2.4.2.1). Catalysed by purine-nucleoside phosphorylase: deoD.
- NAD+ <=> NADP+. ATP + NAD+ <=> ADP + NADP+ (R00104, EC 2.7.1.23). Catalysed by NAD+ kinase: nadK (K32_27940).
- NAD+ <=> NADP+. NADPH + NAD+ + H+ <=> NADP+ + NADH + H+ (R13176, EC 7.1.1.1). Catalysed by proton-translocating NAD(P)+ transhydrogenase subunit alpha: K32_16370, K32_16380, K32_35850, pntA (K32_35860); proton-translocating NAD(P)+ transhydrogenase subunit beta: pntB (K32_16390), K32_35840.
- dGDP <=> dGTP. dGTP + Pyruvate <=> dGDP + Phosphoenolpyruvate (R01858, EC 2.7.1.40). Catalysed by pyruvate kinase: pykA.
- dGDP <=> dGMP. ATP + dGMP <=> ADP + dGDP (R02090, EC 2.7.4.8). Catalysed by guanylate kinase: gmk.
- dCDP <=> dCMP. ATP + dCMP <=> ADP + dCDP (R01665, EC 2.7.4.25). Catalysed by CMP/dCMP kinase: cmk.
- Links Enzyme N6-(lipoyl)lysine + 4-Methyl-2-oxopentanoate and [Dihydrolipoyllysine-residue (2-methylpropanoyl)transferase] S-(3-methylbutanoyl)dihydrolipoyllysine. 4-Methyl-2-oxopentanoate + Enzyme N6-(lipoyl)lysine <=> [Dihydrolipoyllysine-residue (2-methylpropanoyl)transferase] S-(3-methylbutanoyl)dihydrolipoyllysine + CO2 (R01702, EC 1.2.4.4). Catalysed by 2-oxoisovalerate dehydrogenase E1 component: bkdA.
- L-Alanine <=> L-Aspartate. L-Aspartate <=> L-Alanine + CO2 (R00397, EC 4.1.1.12). Catalysed by aspartate 4-decarboxylase: K32_37910.
- L-Alanine <=> D-Alanine (R00401, EC 5.1.1.1). Catalysed by alanine racemase: K32_15260, alr (K32_38890).
- 2,3-Dihydroxytoluene <=> 2-Hydroxy-6-keto-2,4-heptadienoate. 2,3-Dihydroxytoluene + Oxygen <=> 2-Hydroxy-6-keto-2,4-heptadienoate (R04089, EC 1.13.11.2). Catalysed by catechol 2,3-dioxygenase: K32_32610.
- Formate <=> CO2. Formate + NAD+ <=> H+ + CO2 + NADH (R00519, EC 1.17.1.9). Catalysed by formate dehydrogenase major subunit: fdhF (K32_20390); formate dehydrogenase iron-sulfur subunit: nuoF_1 (K32_20380); formate dehydrogenase subunit delta: K32_20410; formate dehydrogenase subunit gamma: nuoE (K32_20370).
- Formate <=> Oxalate. Oxalate <=> Formate + CO2 (R00522, EC 4.1.1.2). Catalysed by oxalate decarboxylase: oxdC (K32_00070).
- L-Citrulline <=> L-Arginine. L-Arginine + H2O <=> L-Citrulline + Ammonia (R00552, EC 3.5.3.6). Catalysed by arginine deiminase: arcA2 (K32_03270).
- 4-Guanidinobutanamide <=> 4-Guanidinobutanoate. 4-Guanidinobutanamide + H2O <=> 4-Guanidinobutanoate + Ammonia (R03180, EC 3.5.1.4). Catalysed by amidase: K32_09470, K32_36690.
- L-Arginine <=> D-Arginine (R00567, EC 5.1.1.10). Catalysed by amino-acid racemase: K32_30960.
- D-Arginine <=> 5-Guanidino-2-oxopentanoate. D-Arginine + 2-Oxo acid <=> 5-Guanidino-2-oxopentanoate + D-Amino acid (R02924, EC 2.6.1.21). Catalysed by D-alanine transaminase: K32_20850.
- Indole <=> L-Tryptophan. L-Serine + Indole <=> L-Tryptophan + H2O (R00674, EC 4.2.1.20). Catalysed by tryptophan synthase alpha chain: trpA; tryptophan synthase beta chain: trpB.
- 3-Dehydroshikimate <=> Shikimate. Shikimate + PQQ <=> 3-Dehydroshikimate + PQQH2 (R02415, EC 1.1.5.8). Catalysed by quinate dehydrogenase (quinone): gcd-1 (K32_33720).
- Pyridoxal phosphate <=> Pyridoxamine phosphate. Pyridoxamine phosphate + H2O + Oxygen <=> Pyridoxal phosphate + Ammonia + Hydrogen peroxide (R00277, EC 1.4.3.5). Catalysed by pyridoxamine 5'-phosphate oxidase: pdxH.
- Pyridoxamine phosphate <=> Pyridoxamine. ATP + Pyridoxamine <=> ADP + Pyridoxamine phosphate (R02493, EC 2.7.1.35). Catalysed by pyridoxine kinase: K32_39890.
- D-Gluconic acid <=> D-Glucono-1,5-lactone. D-Glucono-1,5-lactone + H2O <=> D-Gluconic acid (R01519, EC 3.1.1.17). Catalysed by gluconolactonase: K32_12690.
- D-Glucono-1,5-lactone <=> beta-D-Glucose. beta-D-Glucose + NAD+ <=> D-Glucono-1,5-lactone + NADH + H+ (R01520, EC 1.1.1.47). Catalysed by glucose 1-dehydrogenase: K32_07000, gdh (K32_39250).
- D-Glucono-1,5-lactone <=> beta-D-Glucose. beta-D-Glucose + NADP+ <=> D-Glucono-1,5-lactone + NADPH + H+ (R01521, EC 1.1.1.47). Catalysed by glucose 1-dehydrogenase: K32_07000, gdh.
- D-Glucono-1,5-lactone <=> D-Glucose. D-Glucose + Ubiquinone <=> D-Glucono-1,5-lactone + Ubiquinol (R06620, EC 1.1.5.2). Catalysed by quinoprotein glucose dehydrogenase: K32_14220.
- D-Gluconic acid <=> 6-Phospho-D-gluconate. ATP + D-Gluconic acid <=> ADP + 6-Phospho-D-gluconate (R01737, EC 2.7.1.12). Catalysed by gluconokinase: K32_34060.
- O-Phospho-L-serine <=> L-Cysteine. O-Phospho-L-serine + Hydrogen sulfide <=> L-Cysteine + Orthophosphate (R07274, EC 2.5.1.47). Catalysed by cysteine synthase: K32_16320, K32_20260, cysK.
- Thiamine <=> 5-(2-Hydroxyethyl)-4-methylthiazole + 4-Amino-5-hydroxymethyl-2-methylpyrimidine. Thiamine + H2O <=> 4-Amino-5-hydroxymethyl-2-methylpyrimidine + 5-(2-Hydroxyethyl)-4-methylthiazole + H+ (R02133, EC 3.5.99.2). Catalysed by thiaminase (transcriptional activator TenA): K32_17100.
- 4-Amino-5-aminomethyl-2-methylpyrimidine <=> 4-Amino-5-hydroxymethyl-2-methylpyrimidine. 4-Amino-5-aminomethyl-2-methylpyrimidine + H2O <=> 4-Amino-5-hydroxymethyl-2-methylpyrimidine + Ammonia (R09993, EC 3.5.99.2). Catalysed by thiaminase (transcriptional activator TenA): K32_17100.
- Thymine <=> Thymidine. Thymidine + Orthophosphate <=> Thymine + 2-Deoxy-D-ribose 1-phosphate (R01570, EC 2.4.2.4). Catalysed by thymidine phosphorylase: deoA (K32_46360).
- dTTP <=> dTMP. dTTP + H2O <=> dTMP + Diphosphate (R11323, EC 3.6.1.9, 3.6.1.-). Catalysed by nucleoside triphosphate diphosphatase: K32_20880; nucleoside triphosphate pyrophosphatase: K32_03830, K32_44110.
- Thymidine <=> dTMP. dTMP + H2O <=> Thymidine + Orthophosphate (R01569, EC 3.1.3.5, 3.1.3.89). Catalysed by 5'/3'-nucleotidase: surE; 5'-nucleotidase: K32_12540; 5'-nucleotidase / UDP-sugar diphosphatase: K32_36750.
- 7,8-Diaminononanoate <=> 8-Amino-7-(carboxyamino)nonanoate. 7,8-Diaminononanoate + CO2 <=> 8-Amino-7-(carboxyamino)nonanoate (R12933, EC 6.3.3.3). Catalysed by dethiobiotin synthetase: bioD.
- Biotin <=> Biotinyl-5'-AMP. ATP + Biotin <=> Diphosphate + Biotinyl-5'-AMP (R01074, EC 6.3.4.15). Catalysed by BirA family transcriptional regulator, biotin operon repressor / biotin---[acetyl-CoA-carboxylase] ligase: K32_23210.
- Biotinyl-5'-AMP <=> Holo-[carboxylase]. Biotinyl-5'-AMP + Apo-[carboxylase] <=> AMP + Holo-[carboxylase] (R05145, EC 6.3.4.15). Catalysed by BirA family transcriptional regulator, biotin operon repressor / biotin---[acetyl-CoA-carboxylase] ligase: K32_23210.
- (S)-Allantoin <=> (R)(-)-Allantoin (R03925, EC 5.1.99.3). Catalysed by allantoin racemase: K32_30690, K32_39620.
- Allantoate <=> (S)-Ureidoglycine. Allantoate + H2O <=> (S)-Ureidoglycine + Ammonia + CO2 (R02423, EC 3.5.3.9). Catalysed by allantoate deiminase: K32_21720.
- Urea <=> HCO3-. Urea + 2 H2O <=> HCO3- + 2 Ammonia (R13420, EC 3.5.1.5). Catalysed by urease subunit alpha: ureC_1 (K32_00980), ureC_2 (K32_34250); urease subunit beta: K32_00990, ureB (K32_34240); urease subunit gamma: ureA_1 (K32_01000), ureA_2 (K32_34230).
- HCO3- <=> CO2. HCO3- + H+ <=> CO2 + H2O (R10092, EC 4.2.1.1). Catalysed by carbonic anhydrase: cynT (K32_39910); carbonic anhydrase: K32_28180.
- Maltose <=> D-Glucose. Maltose + H2O <=> 2 D-Glucose (R00028, EC 3.2.1.20). Catalysed by alpha-glucosidase: K32_04240.
- 4a-Hydroxytetrahydrobiopterin <=> Dihydrobiopterin. 4a-Hydroxytetrahydrobiopterin <=> Dihydrobiopterin + H2O (R04734, EC 4.2.1.96). Catalysed by 4a-hydroxytetrahydrobiopterin dehydratase: K32_42800.
- Tetrahydrobiopterin <=> 7,8-Dihydrobiopterin. Tetrahydrobiopterin + NADP+ <=> 7,8-Dihydrobiopterin + NADPH + H+ (R11765, EC 1.5.1.3). Catalysed by dihydrofolate reductase: folA.
- L-Ornithine <=> L-Proline. L-Ornithine <=> L-Proline + Ammonia (R00671, EC 4.3.1.12). Catalysed by ornithine cyclodeaminase: K32_10430.
- Naringenin <=> Naringenin 7-O-beta-D-glucoside. Naringenin 7-O-beta-D-glucoside + H2O <=> Naringenin + beta-D-Glucose (R13081, EC 3.2.1.21). Catalysed by beta-glucosidase: K32_40200.
- (S)-3-Sulfolactate <=> 3-Sulfopyruvate. (S)-3-Sulfolactate + NAD+ <=> 3-Sulfopyruvate + NADH + H+ (R05693, EC 1.1.1.310). Catalysed by (S)-sulfolactate dehydrogenase: K32_36520.
- (S)-4-Hydroxymandelonitrile <=> Dhurrin. Dhurrin + H2O <=> (S)-4-Hydroxymandelonitrile + beta-D-Glucose (R10035, EC 3.2.1.21). Catalysed by beta-glucosidase: K32_40200.
- Galactosylceramide <=> Sulfatide. Sulfatide + H2O <=> Galactosylceramide + Sulfate (R04856, EC 3.1.6.1). Catalysed by arylsulfatase: K32_10570, K32_10580, K32_12910, K32_12920, arsA (K32_26390).
- L-Ribulose 5-phosphate <=> L-Ribulose. ATP + L-Ribulose <=> ADP + L-Ribulose 5-phosphate (R02439, EC 2.7.1.16). Catalysed by L-ribulokinase: araB.
- Formaldehyde <=> S-(Hydroxymethyl)glutathione. Glutathione + Formaldehyde <=> S-(Hydroxymethyl)glutathione (R06982, EC 4.4.1.22). Catalysed by S-(hydroxymethyl)glutathione synthase: gfa (K32_22190).
- S-(Hydroxymethyl)glutathione <=> S-Formylglutathione. S-(Hydroxymethyl)glutathione + NAD+ <=> S-Formylglutathione + NADH + H+ (R06983, EC 1.1.1.284). Catalysed by S-(hydroxymethyl)glutathione dehydrogenase / alcohol dehydrogenase: adhC3.
- D-Galacturonate <=> D-Galactaro-1,5-lactone. D-Galacturonate + NAD+ <=> D-Galactaro-1,5-lactone + NADH + H+ (R10841, EC 1.1.1.203). Catalysed by uronate dehydrogenase: K32_23500.
- Molybdoenzyme molybdenum cofactor <=> Guanylyl molybdenum cofactor. Molybdoenzyme molybdenum cofactor + GTP <=> Guanylyl molybdenum cofactor + Diphosphate (R11581, EC 2.7.7.77). Catalysed by molybdenum cofactor guanylyltransferase: mobA (K32_19130).
- Ureidoacrylate <=> Aminoacrylate. Ureidoacrylate + H2O <=> Aminoacrylate + Carbamate (R09980, EC 3.5.1.110). Catalysed by ureidoacrylate peracid hydrolase: K32_06780.
- 5-Oxoproline <=> L-Glutamate. ATP + 5-Oxoproline + 2 H2O <=> ADP + Orthophosphate + L-Glutamate (R00251, EC 3.5.2.9). Catalysed by 5-oxoprolinase (ATP-hydrolysing): K32_30710.
- Propanoate <=> Propanoyl-CoA. ATP + Propanoate + CoA <=> AMP + Diphosphate + Propanoyl-CoA (R00925, EC 6.2.1.1). Catalysed by acetyl-CoA synthetase: acsA.
- D-Tagatose 6-phosphate <=> D-Fructose 6-phosphate (R11623, EC 5.1.3.40). Catalysed by D-tagatose 6-phosphate 4-epimerase: K32_22650, agaZ (K32_38290).
- myo-Inositol 4-phosphate <=> myo-Inositol. myo-Inositol 4-phosphate + H2O <=> myo-Inositol + Orthophosphate (R01186, EC 3.1.3.25). Catalysed by myo-inositol-1(or 4)-monophosphatase: K32_00060, suhB, K32_11280, K32_16070, K32_35630, accG_1, accG_2.
- Glycerone <=> Glycerol. Glycerol + NAD+ <=> Glycerone + NADH + H+ (R01034, EC 1.1.1.6). Catalysed by glycerol dehydrogenase: K32_47410.
- Agmatine <=> N-Carbamoylputrescine. Agmatine + H2O <=> N-Carbamoylputrescine + Ammonia (R01416, EC 3.5.3.12). Catalysed by agmatine deiminase: aguA (K32_18680).
- N-Carbamoylputrescine <=> Putrescine. N-Carbamoylputrescine + H2O <=> Putrescine + CO2 + Ammonia (R01152, EC 3.5.1.53). Catalysed by N-carbamoylputrescine amidase: aguB (K32_18730).
- 4-Aminobutyraldehyde <=> 4-Aminobutanoate. 4-Aminobutyraldehyde + NADP+ + H2O <=> 4-Aminobutanoate + NADPH + H+ (R01986, EC 1.2.1.3). Catalysed by aldehyde dehydrogenase (NAD+): K32_25920, K32_46860, K32_49810.
- 4-Aminobutyraldehyde <=> 4-Aminobutanoate. 4-Aminobutyraldehyde + NAD+ + H2O <=> 4-Aminobutanoate + NADH + H+ (R02549, EC 1.2.1.3). Catalysed by aldehyde dehydrogenase (NAD+): K32_25920, K32_46860, K32_49810.
- Putrescine <=> 4-Aminobutyraldehyde. Putrescine + Pyruvate <=> 4-Aminobutyraldehyde + L-Alanine (R08714, EC 2.6.1.113). Catalysed by putrescine---pyruvate transaminase: spuC (K32_04510).
- 3,4-Dihydroxymandelaldehyde <=> 3,4-Dihydroxyphenylethyleneglycol. 3,4-Dihydroxyphenylethyleneglycol + NAD+ <=> 3,4-Dihydroxymandelaldehyde + NADH + H+ (R04880, EC 1.1.1.1). Catalysed by alcohol dehydrogenase: K32_45820; S-(hydroxymethyl)glutathione dehydrogenase / alcohol dehydrogenase: adhC3; alcohol dehydrogenase, propanol-preferring: K32_30040.
- Creatinine <=> Creatine. Creatinine + H2O <=> Creatine (R01884, EC 3.5.2.10). Catalysed by creatinine amidohydrolase: K32_13180, K32_36510, K32_38230, K32_46940.
- Creatinine <=> N-Methylhydantoin. Creatinine + H2O <=> N-Methylhydantoin + Ammonia (R02922, EC 3.5.4.21). Catalysed by cytosine/creatinine deaminase: K32_03230, K32_09430, K32_36450.
- N-Methylhydantoin <=> N-Carbamoylsarcosine. ATP + N-Methylhydantoin + 2 H2O <=> ADP + Orthophosphate + N-Carbamoylsarcosine (R03187, EC 3.5.2.14). Catalysed by N-methylhydantoinase A: K32_06030, hyuA (K32_07810), K32_21970; N-methylhydantoinase B: K32_06040, K32_06050, hyuB (K32_07820), huyB (K32_21960).
- L-Glutamate 5-semialdehyde <=> L-Glutamate. L-Glutamate 5-semialdehyde + NAD+ + H2O <=> L-Glutamate + NADH + H+ (R00245, EC 1.2.1.88). Catalysed by RHH-type transcriptional regulator, proline utilization regulon repressor / proline dehydrogenase / delta 1-pyrroline-5-carboxylate dehydrogenase: putA.
- 3'-Phosphoadenylyl sulfate <=> Adenylyl sulfate. 3'-Phosphoadenylyl sulfate + H2O <=> Adenylyl sulfate + Orthophosphate (R00508, EC 3.1.3.7). Catalysed by 3'(2'), 5'-bisphosphate nucleotidase: K32_02460.
- Galactitol <=> D-Tagatose. Galactitol + NAD+ <=> D-Tagatose + NADH + H+ (R02928, EC 1.1.1.16). Catalysed by galactitol 2-dehydrogenase / sorbitol dehydrogenase: K32_38310, K32_49930.
- D-Tagatose <=> D-Tagatose 6-phosphate. ATP + D-Tagatose <=> ADP + D-Tagatose 6-phosphate (R02927, EC 2.7.1.101). Catalysed by tagatose kinase: scrK_1 (K32_22660), scrK_2 (K32_38300).
- D-Galactose <=> D-Tagatose (R13545, EC 5.3.1.4). Catalysed by L-arabinose isomerase: K32_06470.
- Raffinose <=> Sucrose. Raffinose + H2O <=> D-Galactose + Sucrose (R01103, EC 3.2.1.22). Catalysed by alpha-galactosidase: melA (K32_40480), K32_40530; alpha-galactosidase: galA (K32_38900).
- Melibiose <=> D-Glucose. Melibiose + H2O <=> D-Galactose + D-Glucose (R01101, EC 3.2.1.22). Catalysed by alpha-galactosidase: melA, K32_40530; alpha-galactosidase: galA.
- D-Gal alpha 1->6D-Gal alpha 1->6D-Glucose <=> D-Galactose. D-Gal alpha 1->6D-Gal alpha 1->6D-Glucose + H2O <=> D-Galactose + Melibiose (R05549, EC 3.2.1.22). Catalysed by alpha-galactosidase: melA, K32_40530; alpha-galactosidase: galA.
- Raffinose <=> Stachyose. Stachyose + H2O <=> Raffinose + D-Galactose (R03634, EC 3.2.1.22). Catalysed by alpha-galactosidase: melA, K32_40530; alpha-galactosidase: galA.
- sn-Glycerol 3-phosphate <=> Glycerone phosphate. sn-Glycerol 3-phosphate + NAD+ <=> Glycerone phosphate + NADH + H+ (R00842, EC 1.1.1.94). Catalysed by glycerol-3-phosphate dehydrogenase (NAD(P)+): gpsA (K32_43090).
- sn-Glycerol 3-phosphate <=> Glycerone phosphate. sn-Glycerol 3-phosphate + NADP+ <=> Glycerone phosphate + NADPH + H+ (R00844, EC 1.1.1.94). Catalysed by glycerol-3-phosphate dehydrogenase (NAD(P)+): gpsA.
- sn-Glycerol 3-phosphate <=> Glycerol. ATP + Glycerol <=> ADP + sn-Glycerol 3-phosphate (R00847, EC 2.7.1.30). Catalysed by glycerol kinase: K32_38700, glpK (K32_43390).
- sn-Glycerol 3-phosphate <=> Glycerone phosphate. sn-Glycerol 3-phosphate + FAD <=> Glycerone phosphate + FADH2 (R00848, EC 1.1.5.3). Catalysed by glycerol-3-phosphate dehydrogenase: K32_31590, K32_38680, K32_41230.
- sn-Glycerol 3-phosphate <=> 1-Acyl-sn-glycerol 3-phosphate. Acyl phosphate + sn-Glycerol 3-phosphate <=> 1-Acyl-sn-glycerol 3-phosphate + Orthophosphate (R12241, EC 2.3.1.275). Catalysed by acyl phosphate:glycerol-3-phosphate acyltransferase: plsY (K32_35070).
- 1,2-Diacyl-sn-glycerol <=> Phosphatidate. ATP + 1,2-Diacyl-sn-glycerol <=> ADP + Phosphatidate (R02240, EC 2.7.1.107). Catalysed by diacylglycerol kinase (ATP): dgk (K32_15670).
- N-Acetyl-D-glucosamine 6-phosphate <=> D-Glucosamine 6-phosphate. N-Acetyl-D-glucosamine 6-phosphate + H2O <=> D-Glucosamine 6-phosphate + Acetate (R02059, EC 3.5.1.25). Catalysed by N-acetylglucosamine-6-phosphate deacetylase: agaA (K32_06990), K32_31140.
- N-Acetyl-D-glucosamine 6-phosphate <=> N-Acetylmuramic acid 6-phosphate. (R)-Lactate + N-Acetyl-D-glucosamine 6-phosphate <=> N-Acetylmuramic acid 6-phosphate + H2O (R08555, EC 4.2.1.126). Catalysed by N-acetylmuramic acid 6-phosphate etherase: murQ (K32_31090).
- 3-(Methylthio)propanoate <=> 1,2-Dihydroxy-5-(methylthio)pent-1-en-3-one. 1,2-Dihydroxy-5-(methylthio)pent-1-en-3-one + Oxygen <=> 3-(Methylthio)propanoate + Formate + CO (R07363, EC 1.13.11.53). Catalysed by 1,2-dihydroxy-3-keto-5-methylthiopentene dioxygenase: mtnD_1, mtnD_2.
